# Cardiolipin Biosynthesis CL(18:0/22:6(4Z,7Z,10Z,13Z,16Z,19Z)/16:1(9Z)/16:1(9Z)) (SMP0069837, PW070851)

Organism: Mus musculus
Category: Metabolic

## Reactions
1. NADH + Dihydroxyacetone phosphate + Hydrogen Ion => NAD + Glycerol 3-phosphate; enzyme: Glycerol-3-phosphate dehydrogenase [NAD(+)], cytoplasmic (Gpd1)
2. Stearoyl-CoA + Glycerol 3-phosphate => Coenzyme A + LPA(18:0/0:0); enzyme: Glycerol-3-phosphate acyltransferase 1, mitochondrial (Gpam)
3. Docosahexaenoyl-CoA + LPA(18:0/0:0) => Coenzyme A + PA(18:0/22:6(4Z,7Z,10Z,13Z,16Z,19Z)); enzyme: 1-acyl-sn-glycerol-3-phosphate acyltransferase epsilon (Agpat5)
4. Transport: PA(18:0/22:6(4Z,7Z,10Z,13Z,16Z,19Z)) [Mitochondrial Outer Membrane] => PA(18:0/22:6(4Z,7Z,10Z,13Z,16Z,19Z)) [Mitochondrial Inner Membrane]
5. Cytidine triphosphate + PA(18:0/22:6(4Z,7Z,10Z,13Z,16Z,19Z)) => CDP-DG(18:0/22:6(4Z,7Z,10Z,13Z,16Z,19Z)) + Pyrophosphate; enzyme: Phosphatidate cytidylyltransferase 2 (Cds2); EC 2.7.7.41
6. CDP-DG(18:0/22:6(4Z,7Z,10Z,13Z,16Z,19Z)) + Glycerol 3-phosphate => Cytidine monophosphate + PGP(18:0/22:6(4Z,7Z,10Z,13Z,16Z,19Z)); enzyme: CDP-diacylglycerol--glycerol-3-phosphate 3-phosphatidyltransferase, mitochondrial (Pgs1); EC 2.7.8.5
7. Water + PGP(18:0/22:6(4Z,7Z,10Z,13Z,16Z,19Z)) => PG(18:0/22:6(4Z,7Z,10Z,13Z,16Z,19Z)) + Phosphate; enzyme: Phosphatidylglycerophosphatase and protein-tyrosine phosphatase 1 (Ptpmt1)
8. PG(18:0/22:6(4Z,7Z,10Z,13Z,16Z,19Z)) + CDP-DG(16:1(9Z)/16:1(9Z)) => Cytidine monophosphate + CL(18:0/22:6(4Z,7Z,10Z,13Z,16Z,19Z)/16:1(9Z)/16:1(9Z)); enzyme: Cardiolipin synthase (CMP-forming) (Crls1)

## Linked pathways
Glycolysis via Dihydroxyacetone phosphate

## Proteins
Glycerol-3-phosphate acyltransferase 1, mitochondrial (Gpam, Q61586); Phosphatidylglycerophosphatase and protein-tyrosine phosphatase 1 (Ptpmt1, Q66GT5); CDP-diacylglycerol--glycerol-3-phosphate 3-phosphatidyltransferase, mitochondrial (Pgs1, Q8BHF7); Phosphatidate cytidylyltransferase 2 (Cds2, Q99L43); 1-acyl-sn-glycerol-3-phosphate acyltransferase epsilon (Agpat5, Q9D1E8); Cardiolipin synthase (CMP-forming) (Crls1, Q80ZM8); Glycerol-3-phosphate dehydrogenase [NAD(+)], cytoplasmic (Gpd1, P13707)

## Metabolites
CDP-DG(16:1(9Z)/16:1(9Z)); CDP-DG(18:0/22:6(4Z,7Z,10Z,13Z,16Z,19Z)); CL(18:0/22:6(4Z,7Z,10Z,13Z,16Z,19Z)/16:1(9Z)/16:1(9Z)); Coenzyme A; Cytidine monophosphate; Cytidine triphosphate; Dihydroxyacetone phosphate; Docosahexaenoyl-CoA; Glycerol 3-phosphate; Hydrogen Ion; LPA(18:0/0:0); NAD; NADH; PA(18:0/22:6(4Z,7Z,10Z,13Z,16Z,19Z)); PG(18:0/22:6(4Z,7Z,10Z,13Z,16Z,19Z)); PGP(18:0/22:6(4Z,7Z,10Z,13Z,16Z,19Z)); Phosphate; Pyrophosphate; Stearoyl-CoA; Water

## Description
Cardiolipin (CL) is an important component of the inner mitochondrial membrane where it constitutes about 20% of the total lipid composition. It is essential for the optimal function of numerous enzymes that are involved in mitochondrial energy metabolism (Wikipedia). Cardiolipin biosynthesis occurs mainly in the mitochondria, but there also exists an alternative synthesis route for CDP-diacylglycerol that takes place in the endoplasmic reticulum. This second route may supplement this pathway. All membrane-localized enzymes are coloured dark green in the image. First, dihydroxyacetone phosphate (or glycerone phosphate) from glycolysis is used by the cytosolic enzyme glycerol-3-phosphate dehydrogenase [NAD(+)] to synthesize sn-glycerol 3-phosphate. Second, the mitochondrial outer membrane enzyme glycerol-3-phosphate acyltransferase esterifies an acyl-group to the sn-1 position of sn-glycerol 3-phosphate to form 1-acyl-sn-glycerol 3-phosphate (lysophosphatidic acid or LPA). Third, the enzyme 1-acyl-sn-glycerol-3-phosphate acyltransferase converts LPA into phosphatidic acid (PA or 1,2-diacyl-sn-glycerol 3-phosphate) by esterifying an acyl-group to the sn-2 position of the glycerol backbone. PA is then transferred to the inner mitochondrial membrane to continue cardiolipin synthesis. Fourth, magnesium-dependent phosphatidate cytidylyltransferase catalyzes the conversion of PA into CDP-diacylglycerol. Fifth, CDP-diacylglycerol--glycerol-3-phosphate 3-phosphatidyltransferase synthesizes phosphatidylglycerophosphate (PGP). Sixth, phosphatidylglycerophosphatase and protein-tyrosine phosphatase dephosphorylates PGP to form phosphatidylglycerol (PG). Last, cardiolipin synthase catalyzes the synthesis of cardiolipin by transferring a phosphatidyl group from a second CDP-diacylglycerol to PG. It requires a divalent metal cation cofactor.